Inorganic Ion Transport and Metabolism in an organism or community that the file does not name
Subsystem of SRR9222438.asm1 (Gibbons-Lab/2021_microbiome_course_data), a genome-scale metabolic model of an organism or community that the file does not name. It holds 41 reactions and 52 genes.
The model file names no subsystems; reactions are grouped by the subsystem or pathway that their identifiers have in BiGG, VMH, KEGG or MetaCyc, so a group may be only a fragment of its pathway.

reaction | equation | compartment | EC | gene rule | PMID
Copper (Cu+2) ABC transporter (periplasm) | ATP [cytosol] + Copper [cytosol] + H2O [cytosol] -> ADP [cytosol] + Copper [periplasm] + H+ [cytosol] + Phosphate [cytosol] | several | 3.6.3.4 | k141_13_98 or k141_43_43 | -
Iron transport from ferric-dicitrate via ABC system (periplasm) | ATP [cytosol] + Fe(III)dicitrate [periplasm] + H2O [cytosol] -> ADP [cytosol] + 2 Citrate [cytosol] + Iron (Fe3+) [cytosol] + H+ [cytosol] + Phosphate [cytosol] | several | - | k141_12_6 or k141_45_13 or (k141_12_7 and k141_45_12 and k141_45_13) | -
Fe-enterobactin transport via ABC system (periplasm) | ATP [cytosol] + Fe-enterobactin [periplasm] + H2O [cytosol] -> ADP [cytosol] + Fe-enterobactin [cytosol] + H+ [cytosol] + Phosphate [cytosol] | several | 3.6.3.34 | (k141_12_6 and k141_12_7 and k141_45_18) or (k141_12_7 and k141_45_13 and k141_45_18) | -
Fe-enterobactin reduction (Fe(III)-unloading) | Flavin adenine dinucleotide reduced + 2 Fe-enterobactin -> 2 Enterochelin + Flavin adenine dinucleotide oxidized + 2 Fe2+ + 2 H+ | cytosol | - | - | -
Iron (Fe+2) transport out via proton antiport (periplasm) | Fe2+ [cytosol] + H+ [periplasm] -> Fe2+ [periplasm] + H+ [cytosol] | several | - | k141_13_89 | -
Iron (II) transport via ABC system (periplasm) | ATP [cytosol] + Fe2+ [periplasm] + H2O [cytosol] -> ADP [cytosol] + Fe2+ [cytosol] + H+ [cytosol] + Phosphate [cytosol] | several | - | k141_13_100 or k141_18_60 or k141_47_29 | -
Ferroxidase | 4 Fe2+ + 4 H+ + O2 -> 4 Iron (Fe3+) + 2 H2O | cytosol | 1.16.3.1 | k141_52_28 | -
Iron (II) transport in via proton symport (periplasm) | Fe2+ [periplasm] + H+ [periplasm] -> Fe2+ [cytosol] + H+ [cytosol] | several | - | k141_52_90 | -
Ferroxidase | 4 Fe2+ + 4 H+ + O2 -> 4 Iron (Fe3+) + 2 H2O | periplasm | 1.16.3.1 | - | -
Iron (III) transport via ABC system (periplasm to cytoplasm) | ATP [cytosol] + Iron (Fe3+) [periplasm] + H2O [cytosol] -> ADP [cytosol] + Iron (Fe3+) [cytosol] + H+ [cytosol] + Phosphate [cytosol] | several | 3.6.3.30 | k141_13_44 or k141_16_17 | -
Enterochelin transport (secretion periplasm) | Enterochelin [periplasm] + H+ [periplasm] -> Enterochelin [extracellular space] + H+ [cytosol] | several | - | - | -
Hydrogen sulfide oxidation | Hydrogen sulfide + 2 O2 -> 2 H+ + Sulfate | cytosol | - | none (spontaneous) | -
Mercury (Hg+2) ABC transporter (periplasm) | ATP [cytosol] + H2O [cytosol] + Mercury charged 2 [cytosol] -> ADP [cytosol] + H+ [cytosol] + Mercury charged 2 [periplasm] + Phosphate [cytosol] | several | - | k141_13_98 | -
Mercury (Hg+2) transport out via proton antiport (periplasm) | H+ [periplasm] + Mercury charged 2 [cytosol] -> H+ [cytosol] + Mercury charged 2 [periplasm] | several | - | k141_13_89 | -
Magnesium (Mg+2) ABC transporter (ubtake, periplasm) | ATP [cytosol] + H2O [cytosol] + Magnesium [periplasm] -> ADP [cytosol] + H+ [cytosol] + Magnesium [cytosol] + Phosphate [cytosol] | several | 3.6.3.2 | k141_21_7 or k141_37_245 or (k141_43_401 and k141_47_136) | -
Sodium transport out via proton antiport (cytoplasm to periplasm) | H+ [periplasm] + Sodium [cytosol] -> H+ [cytosol] + Sodium [periplasm] | several | - | k141_12_76 or k141_47_38 or k141_52_55 or k141_6_13 | -
Ammonia reversible transport (periplasm) | Ammonium [periplasm] <-> Ammonium [cytosol] | several | - | k141_47_21 (can also be spontaneous) | -
O2 transport via diffusion (periplasm) | O2 [periplasm] <-> O2 [cytosol] | several | - | none (spontaneous) | -
Phosphate export via facillated diffusion (periplasm) | Phosphate [cytosol] -> Phosphate [periplasm] | several | - | k141_13_78 | -
Phosphate transport via ABC system (uptake, periplasm) | ATP [cytosol] + H2O [cytosol] + Phosphate [periplasm] -> ADP [cytosol] + H+ [cytosol] + 2 Phosphate [cytosol] | several | 3.6.3.27 | (k141_43_73 and k141_43_75) or (k141_43_73 and k141_43_74 and k141_43_75) | -
Salmochelin S4 Fe III transport via ABC system periplasm | ATP [cytosol] + H2O [cytosol] + Salmochelin-S4-Fe-III [periplasm] -> ADP [cytosol] + H+ [cytosol] + Phosphate [cytosol] + Salmochelin-S4-Fe-III [cytosol] | several | - | (k141_12_6 and k141_12_7 and k141_45_18) or (k141_12_7 and k141_45_13 and k141_45_18) | -
Salmochelin S4 Fe III reduction Fe III unloading | Reduced FMN + 2 Salmochelin-S4-Fe-III -> 2 Fe2+ + FMN C17H19N4O9P + 4 H+ + 2 Salmochelin-S4 | cytosol | - | - | -
Salmochelin S4 transport secretion periplasm | H+ [periplasm] + Salmochelin-S4 [periplasm] -> H+ [cytosol] + Salmochelin-S4 [extracellular space] | several | - | - | -
Sulfate transport via ABC system (periplasm) | ATP [cytosol] + H2O [cytosol] + Sulfate [periplasm] -> ADP [cytosol] + H+ [cytosol] + Phosphate [cytosol] + Sulfate [cytosol] | several | 3.6.3.25 | k141_13_44 or k141_16_17 or k141_27_109 or (k141_13_44 and k141_16_17) or (k141_13_44 and k141_47_80) or (k141_16_17 and k141_52_60) | -
Cadmium (Cd+2) ABC transporter (periplasm) | ATP [cytosol] + Cadmium [cytosol] + H2O [cytosol] -> ADP [cytosol] + Cadmium [periplasm] + H+ [cytosol] + Phosphate [cytosol] | several | 3.6.3.3, 3.6.3.46 | k141_13_98 | -
Cadmium (+2) transport in via permease (no H+) | Cadmium [periplasm] -> Cadmium [cytosol] | several | - | - | -
Cadmium (Cd+2) transport out via proton antiport (periplasm) | Cadmium [cytosol] + H+ [periplasm] -> Cadmium [periplasm] + H+ [cytosol] | several | - | k141_13_89 | -
Cobalt (Co+2) ABC transporter (periplasm) | ATP [cytosol] + Co2+ [cytosol] + H2O [cytosol] -> ADP [cytosol] + Co2+ [periplasm] + H+ [cytosol] + Phosphate [cytosol] | several | - | k141_13_98 or (k141_43_33 and k141_43_34 and k141_43_35) | -
Cobalt II transport via ABC system periplasm I | ATP [cytosol] + Co2+ [periplasm] + H2O [cytosol] -> ADP [cytosol] + Co2+ [cytosol] + H+ [cytosol] + Phosphate [cytosol] | several | - | k141_43_33 or (k141_43_33 and k141_43_34 and k141_43_35) | -
Cobalt (Co+2) transport out via proton antiport (periplasm) | Co2+ [cytosol] + H+ [periplasm] -> Co2+ [periplasm] + H+ [cytosol] | several | - | k141_13_89 | -
Potassium ABC transporter (periplasm) | ATP [cytosol] + H2O [cytosol] + Potassium [periplasm] -> ADP [cytosol] + H+ [cytosol] + Potassium [cytosol] + Phosphate [cytosol] | several | 3.6.3.10, 3.6.3.12 | (k141_14_7 and k141_14_8) or (k141_14_6 and k141_14_7 and k141_14_8) or (k141_14_5 and k141_14_6 and k141_14_7 and k141_14_8) | -
Potassium transport out via proton antiport (periplasm) | H+ [periplasm] + Potassium [cytosol] -> H+ [cytosol] + Potassium [periplasm] | several | - | k141_12_76 or k141_47_38 or k141_52_55 or (k141_43_97 and k141_52_36 and k141_52_41) | -
Potassium transport in via proton symport (periplasm) | H+ [periplasm] + Potassium [periplasm] -> H+ [cytosol] + Potassium [cytosol] | several | - | k141_43_91 or k141_45_2 or (k141_30_6 and k141_45_2) or (k141_45_2 and k141_45_4) or (k141_30_6 and k141_45_2 and k141_45_4) | -
Manganese (Mn+2) transport out via proton antiport (periplasm) | H+ [periplasm] + Manganese [cytosol] -> H+ [cytosol] + Manganese [periplasm] | several | - | k141_13_89 | -
Manganese Mn2 transport via ABC system periplasm | ATP [cytosol] + H2O [cytosol] + Manganese [periplasm] -> ADP [cytosol] + H+ [cytosol] + Manganese [cytosol] + Phosphate [cytosol] | several | 3.6.3.35 | k141_47_29 or (k141_47_29 and k141_47_30) | -
Nickle (Ni+2) ABC transporter (periplasm) | ATP [cytosol] + H2O [cytosol] + Nickel [cytosol] -> ADP [cytosol] + H+ [cytosol] + Nickel [periplasm] + Phosphate [cytosol] | several | 3.6.3.24 | k141_13_98 or k141_30_5 | -
Nickel transport via ABC system (uptake, periplasm) | ATP [cytosol] + H2O [cytosol] + Nickel [periplasm] -> ADP [cytosol] + H+ [cytosol] + Nickel [cytosol] + Phosphate [cytosol] | several | 3.6.3.24 | k141_37_124 or k141_37_245 or k141_43_33 or (k141_43_33 and k141_43_34 and k141_43_35) or (k141_13_92 and k141_13_93 and k141_13_94 and k141_30_5) or (k141_13_92 and k141_13_94 and k141_30_5 and k141_30_8) | -
Nickle (Ni+2) transport out via proton antiport (periplasm) | H+ [periplasm] + Nickel [cytosol] -> H+ [cytosol] + Nickel [periplasm] | several | - | k141_13_89 | -
Zinc (Zn+2) ABC transporter, efflux (periplasm) | ATP [cytosol] + H2O [cytosol] + Zinc [cytosol] -> ADP [cytosol] + H+ [cytosol] + Phosphate [cytosol] + Zinc [periplasm] | several | 3.6.3.5 | k141_13_98 | -
Zinc (Zn+2) transport via ABC system (periplasm) | ATP [cytosol] + H2O [cytosol] + Zinc [periplasm] -> ADP [cytosol] + H+ [cytosol] + Phosphate [cytosol] + Zinc [cytosol] | several | 3.6.3.5 | k141_47_29 or k141_47_30 or (k141_47_29 and k141_47_30) | -
Zinc (Zn+2) transport out via proton antiport (periplasm) | H+ [periplasm] + Zinc [cytosol] -> H+ [cytosol] + Zinc [periplasm] | several | - | k141_13_89 | -